Isoleucine Biosynthesis (SMP0690209)

Organism: Bacillus subtilis
Category: Metabolite Pathway / Metabolic
Propagated by homology from SMP0000838

Summary:
Isoleucine biosynthesis begins with L-threonine from the threonine biosynthesis pathway. L-threonine interacts with threonine dehydratase biosynthetic releasing water, a hydrogen ion and (2Z)-2-aminobut-2-enoate. The latter is isomerized into a 2-iminobutanoate which interacts with water and a hydrogen ion spontaneously, resulting in the release of ammonium and 2-ketobutyric acid. 2-ketobutyric acid reacts with pyruvic acid and hydrogen ions through an acetohydroxybutanoate synthase / acetolactate synthase 2 resulting in carbon dioxide and (S)-2-Aceto-2-hydroxybutanoic acid. (S)-2-Aceto-2-hydroxybutanoic acid is reduced by an NADPH driven acetohydroxy acid isomeroreductase releasing NADP and acetohydroxy acid isomeroreductase. The latter compound is dehydrated by a dihydroxy acid dehydratase resulting in 3-methyl-2-oxovaleric acid. This compound reacts in a reversible reaction with L-glutamic acid through a Branched-chain-amino-acid aminotransferase resulting in oxoglutaric acid and L-isoleucine. L-isoleucine can also be transported into the cytoplasm through two different methods: a branched chain amino acid ABC transporter or a branched chain amino acid transporter BrnQy.